Transport, periplasmatic in Escherichia coli KTE140 (part 2 of 5)
Subsystem of AGORA2 Escherichia coli KTE140, a genome-scale metabolic model of Escherichia coli KTE140, version 2.01. It holds 1151 reactions.

215. Glucuronate transport in via proton symport N-(4-Hydroxyphenyl)Propanamide Glucuronide (AM5 Glucuronide), periplasmatic
   N-(4-Hydroxyphenyl)Propanamide Glucuronide (AM5 Glucuronide) [periplasm] + H+ [periplasm] -> N-(4-Hydroxyphenyl)Propanamide Glucuronide (AM5 Glucuronide) [cytosol] + H+ [cytosol]

216. beta-glucuronidase reaction product export N-(4-Hydroxyphenyl)Propanamide (AM5), periplasmatic
   N-(4-Hydroxyphenyl)Propanamide (AM5) [cytosol] -> N-(4-Hydroxyphenyl)Propanamide (AM5) [periplasm]

217. N-(4-Hydroxyphenyl)Propanamide (AM5) diffusion extracellular to periplasm
   N-(4-Hydroxyphenyl)Propanamide (AM5) [extracellular space] <-> N-(4-Hydroxyphenyl)Propanamide (AM5) [periplasm]

218. Desmethylnoralfentanil Glucuronide (AM6 Glucuronide) diffusion extracellular to periplasm
   Desmethylnoralfentanil Glucuronide (AM6 Glucuronide) [extracellular space] <-> Desmethylnoralfentanil Glucuronide (AM6 Glucuronide) [periplasm]

219. Glucuronate transport in via proton symport Desmethylnoralfentanil Glucuronide (AM6 Glucuronide), periplasmatic
   Desmethylnoralfentanil Glucuronide (AM6 Glucuronide) [periplasm] + H+ [periplasm] -> Desmethylnoralfentanil Glucuronide (AM6 Glucuronide) [cytosol] + H+ [cytosol]

220. beta-glucuronidase reaction product export Desmethylnoralfentanil (AM6), periplasmatic
   Desmethylnoralfentanil (AM6) [cytosol] -> Desmethylnoralfentanil (AM6) [periplasm]

221. Desmethylnoralfentanil (AM6) diffusion extracellular to periplasm
   Desmethylnoralfentanil (AM6) [extracellular space] <-> Desmethylnoralfentanil (AM6) [periplasm]

222. Carboxylamiodarone Glucuronide (M19) diffusion extracellular to periplasm
   Carboxylamiodarone Glucuronide (M19) [extracellular space] <-> Carboxylamiodarone Glucuronide (M19) [periplasm]

223. Glucuronate transport in via proton symport Carboxylamiodarone Glucuronide (M19), periplasmatic
   Carboxylamiodarone Glucuronide (M19) [periplasm] + H+ [periplasm] -> Carboxylamiodarone Glucuronide (M19) [cytosol] + H+ [cytosol]

224. beta-glucuronidase reaction product export Carboxylamiodarone (M12), periplasmatic
   Carboxylamiodarone (M12) [cytosol] -> Carboxylamiodarone (M12) [periplasm]

225. Carboxylamiodarone (M12) diffusion extracellular to periplasm
   Carboxylamiodarone (M12) [extracellular space] <-> Carboxylamiodarone (M12) [periplasm]

226. Amiodarone Glucuronide (M16) diffusion extracellular to periplasm
   Amiodarone Glucuronide (M16) [extracellular space] <-> Amiodarone Glucuronide (M16) [periplasm]

227. Glucuronate transport in via proton symport Amiodarone Glucuronide (M16), periplasmatic
   Amiodarone Glucuronide (M16) [periplasm] + H+ [periplasm] -> Amiodarone Glucuronide (M16) [cytosol] + H+ [cytosol]

228. beta-glucuronidase reaction product export Amiodarone, periplasmatic
   Amiodarone [cytosol] -> Amiodarone [periplasm]

229. Amiodarone diffusion extracellular to periplasm
   Amiodarone [extracellular space] <-> Amiodarone [periplasm]

230. Amantadine M6 Glucuronide diffusion extracellular to periplasm
   Amantadine M6 Glucuronide [extracellular space] <-> Amantadine M6 Glucuronide [periplasm]

231. Glucuronate transport in via proton symport Amantadine M6 Glucuronide, periplasmatic
   Amantadine M6 Glucuronide [periplasm] + H+ [periplasm] -> Amantadine M6 Glucuronide [cytosol] + H+ [cytosol]

232. beta-glucuronidase reaction product export Oxidation Product Of M3 M6, periplasmatic
   Oxidation Product Of M3 M6 [cytosol] -> Oxidation Product Of M3 M6 [periplasm]

233. Oxidation Product Of M3 M6 diffusion extracellular to periplasm
   Oxidation Product Of M3 M6 [extracellular space] <-> Oxidation Product Of M3 M6 [periplasm]

234. 4-Aminobenzoylglycine Glucuronide diffusion extracellular to periplasm
   4-Aminobenzoylglycine Glucuronide [extracellular space] <-> 4-Aminobenzoylglycine Glucuronide [periplasm]

235. Glucuronate transport in via proton symport 4-Aminobenzoylglycine Glucuronide, periplasmatic
   4-Aminobenzoylglycine Glucuronide [periplasm] + H+ [periplasm] -> 4-Aminobenzoylglycine Glucuronide [cytosol] + H+ [cytosol]

236. beta-glucuronidase reaction product export 4-Aminobenzoylglycine, periplasmatic
   4-Aminobenzoylglycine [cytosol] -> 4-Aminobenzoylglycine [periplasm]

237. 4-Aminobenzoylglycine diffusion extracellular to periplasm
   4-Aminobenzoylglycine [extracellular space] <-> 4-Aminobenzoylglycine [periplasm]

238. 7-Amino Nitrozepam diffusion extracellular to periplasm
   7-Amino Nitrozepam [extracellular space] <-> 7-Amino Nitrozepam [periplasm]

239. L-arabinose diffusion extracellular to periplasm
   L-arabinose [extracellular space] <-> L-arabinose [periplasm]

240. L-arabinose transport via ABC system, periplasmatic, EC 3.6.3.17
   L-arabinose [periplasm] + ATP [cytosol] + H2O [cytosol] -> ADP [cytosol] + L-arabinose [cytosol] + H+ [cytosol] + phosphate [cytosol]

241. L-arabinose transport via proton symport, periplasmatic
   L-arabinose [periplasm] + H+ [periplasm] <-> L-arabinose [cytosol] + H+ [cytosol]

242. Arbutin diffusion extracellular to periplasm
   Arbutin [extracellular space] <-> Arbutin [periplasm]

243. arbutin transport via PEP:Pyr PTS, periplasmatic
   Arbutin [periplasm] + Phosphoenolpyruvate [cytosol] -> Arbutin 6-phosphate [cytosol] + Pyruvate [cytosol]

244. L-arginine diffusion extracellular to periplasm
   L-arginine [extracellular space] <-> L-arginine [periplasm]

245. Y+Lat2 Utilized Transport, periplasmatic
   L-arginine [periplasm] + Ornithine [cytosol] <-> L-arginine [cytosol] + Ornithine [periplasm]

246. ornithine transport via ABC system, periplasmatic, EC 3.6.3.21
   ATP [cytosol] + H2O [cytosol] + Ornithine [periplasm] -> ADP [cytosol] + H+ [cytosol] + Ornithine [cytosol] + phosphate [cytosol]

247. Ornithine diffusion extracellular to periplasm
   Ornithine [extracellular space] <-> Ornithine [periplasm]

248. L-asparagine diffusion extracellular to periplasm
   L-asparagine [extracellular space] <-> L-asparagine [periplasm]

249. L-asparagine reversible transport via proton symport, periplasmatic
   L-asparagine [periplasm] + H+ [periplasm] <-> L-asparagine [cytosol] + H+ [cytosol]

250. arsenite diffusion extracellular to periplasm
   arsenite [extracellular space] <-> arsenite [periplasm]

251. arsenite transport via diffusion, periplasmatic
   arsenite [periplasm] <-> arsenite [cytosol]

252. arsenate diffusion extracellular to periplasm
   arsenate [extracellular space] <-> arsenate [periplasm]

253. Arsenate transport via permease, periplasmatic
   arsenate [periplasm] <-> arsenate [cytosol]

254. L-aspartate diffusion extracellular to periplasm
   L-aspartate [extracellular space] <-> L-aspartate [periplasm]

255. L-aspartate transport via ABC system, periplasmatic, EC 3.6.3.21
   L-aspartate [periplasm] + ATP [cytosol] + H2O [cytosol] -> ADP [cytosol] + L-aspartate [cytosol] + H+ [cytosol] + phosphate [cytosol]

256. Aspartate transport via proton symport (2 H) irreversible, periplasmatic
   L-aspartate [periplasm] + 2 H+ [periplasm] -> L-aspartate [cytosol] + 2 H+ [cytosol]

257. L-asparate transport via proton symport (3 H), periplasmatic
   L-aspartate [periplasm] + 3 H+ [periplasm] -> L-aspartate [cytosol] + 3 H+ [cytosol]

258. beta-glucuronidase reaction product export atorvastatin-acid, periplasmatic
   atorvastatin-acid [cytosol] -> atorvastatin-acid [periplasm]

259. atorvastatin-acid diffusion extracellular to periplasm
   atorvastatin-acid [extracellular space] <-> atorvastatin-acid [periplasm]

260. atorvastatin-acyl-glucuronide / G2 diffusion extracellular to periplasm
   atorvastatin-acyl-glucuronide / G2 [extracellular space] <-> atorvastatin-acyl-glucuronide / G2 [periplasm]

261. Glucuronate transport in via proton symport atorvastatin-acyl-glucuronide / G2, periplasmatic
   atorvastatin-acyl-glucuronide / G2 [periplasm] + H+ [periplasm] -> atorvastatin-acyl-glucuronide / G2 [cytosol] + H+ [cytosol]

262. atorvastatin-ether-glucuronide -G1 diffusion extracellular to periplasm
   atorvastatin-ether-glucuronide -G1 [extracellular space] <-> atorvastatin-ether-glucuronide -G1 [periplasm]

263. Glucuronate transport in via proton symport atorvastatin-ether-glucuronide -G1, periplasmatic
   atorvastatin-ether-glucuronide -G1 [periplasm] + H+ [periplasm] -> atorvastatin-ether-glucuronide -G1 [cytosol] + H+ [cytosol]

264. atorvastatin-lactone-ether-glucuronide / G3 diffusion extracellular to periplasm
   atorvastatin-lactone-ether-glucuronide / G3 [extracellular space] <-> atorvastatin-lactone-ether-glucuronide / G3 [periplasm]

265. Glucuronate transport in via proton symport atorvastatin-lactone-ether-glucuronide / G3, periplasmatic
   atorvastatin-lactone-ether-glucuronide / G3 [periplasm] + H+ [periplasm] -> atorvastatin-lactone-ether-glucuronide / G3 [cytosol] + H+ [cytosol]

266. beta-glucuronidase reaction product export atorvastatin-lactone, periplasmatic
   atorvastatin-lactone [cytosol] -> atorvastatin-lactone [periplasm]

267. atorvastatin-lactone diffusion extracellular to periplasm
   atorvastatin-lactone [extracellular space] <-> atorvastatin-lactone [periplasm]

268. Bis-(P-Hydroxy-Phenyl)-Pyridyl-2-Methane Glucuronide diffusion extracellular to periplasm
   Bis-(P-Hydroxy-Phenyl)-Pyridyl-2-Methane Glucuronide [extracellular space] <-> Bis-(P-Hydroxy-Phenyl)-Pyridyl-2-Methane Glucuronide [periplasm]

269. Glucuronate transport in via proton symport Bis-(P-Hydroxy-Phenyl)-Pyridyl-2-Methane Glucuronide, periplasmatic
   Bis-(P-Hydroxy-Phenyl)-Pyridyl-2-Methane Glucuronide [periplasm] + H+ [periplasm] -> Bis-(P-Hydroxy-Phenyl)-Pyridyl-2-Methane Glucuronide [cytosol] + H+ [cytosol]

270. beta-glucuronidase reaction product export (Bis-(P-Hydroxyphenyl)-Pyridyl-2-Methane, periplasmatic
   (Bis-(P-Hydroxyphenyl)-Pyridyl-2-Methane [cytosol] -> (Bis-(P-Hydroxyphenyl)-Pyridyl-2-Methane [periplasm]

271. (Bis-(P-Hydroxyphenyl)-Pyridyl-2-Methane diffusion extracellular to periplasm
   (Bis-(P-Hydroxyphenyl)-Pyridyl-2-Methane [extracellular space] <-> (Bis-(P-Hydroxyphenyl)-Pyridyl-2-Methane [periplasm]

272. beta-glucuronidase reaction product export BILR 355, periplasmatic
   BILR 355 [cytosol] -> BILR 355 [periplasm]

273. BILR 355 diffusion extracellular to periplasm
   BILR 355 [extracellular space] <-> BILR 355 [periplasm]

274. BILR M10 diffusion extracellular to periplasm
   BILR M10 [extracellular space] <-> BILR M10 [periplasm]

275. Glucuronate transport in via proton symport BILR M10, periplasmatic
   BILR M10 [periplasm] + H+ [periplasm] -> BILR M10 [cytosol] + H+ [cytosol]

276. BILR M12 diffusion extracellular to periplasm
   BILR M12 [extracellular space] <-> BILR M12 [periplasm]

277. Glucuronate transport in via proton symport BILR M12, periplasmatic
   BILR M12 [periplasm] + H+ [periplasm] -> BILR M12 [cytosol] + H+ [cytosol]

278. beta-glucuronidase reaction product export BILR M14, periplasmatic
   BILR M14 [cytosol] -> BILR M14 [periplasm]

279. BILR M14 diffusion extracellular to periplasm
   BILR M14 [extracellular space] <-> BILR M14 [periplasm]

280. BILR M15 diffusion extracellular to periplasm
   BILR M15 [extracellular space] <-> BILR M15 [periplasm]

281. Glucuronate transport in via proton symport BILR M15, periplasmatic
   BILR M15 [periplasm] + H+ [periplasm] -> BILR M15 [cytosol] + H+ [cytosol]

282. BILR M16 diffusion extracellular to periplasm
   BILR M16 [extracellular space] <-> BILR M16 [periplasm]

283. Glucuronate transport in via proton symport BILR M16, periplasmatic
   BILR M16 [periplasm] + H+ [periplasm] -> BILR M16 [cytosol] + H+ [cytosol]

284. beta-glucuronidase reaction product export BILR M7, periplasmatic
   BILR M7 [cytosol] -> BILR M7 [periplasm]

285. BILR M7 diffusion extracellular to periplasm
   BILR M7 [extracellular space] <-> BILR M7 [periplasm]

286. Bosentan Glucuronide diffusion extracellular to periplasm
   Bosentan Glucuronide [extracellular space] <-> Bosentan Glucuronide [periplasm]

287. Glucuronate transport in via proton symport Bosentan Glucuronide, periplasmatic
   Bosentan Glucuronide [periplasm] + H+ [periplasm] -> Bosentan Glucuronide [cytosol] + H+ [cytosol]

288. beta-glucuronidase reaction product export Bosentan, periplasmatic
   Bosentan [cytosol] -> Bosentan [periplasm]

289. Bosentan diffusion extracellular to periplasm
   Bosentan [extracellular space] <-> Bosentan [periplasm]

290. Biotin diffusion extracellular to periplasm
   Biotin [extracellular space] <-> Biotin [periplasm]

291. Biotin uptake via permease (reversible), periplasmatic
   Biotin [periplasm] <-> Biotin [cytosol]

292. butanesulfonate diffusion extracellular to periplasm
   butanesulfonate [extracellular space] <-> butanesulfonate [periplasm]

293. butanesulfonate transport via ABC system, periplasmatic
   ATP [cytosol] + butanesulfonate [periplasm] + H2O [cytosol] -> ADP [cytosol] + butanesulfonate [cytosol] + H+ [cytosol] + phosphate [cytosol]

294. butyrate diffusion extracellular to periplasm
   Butyrate [extracellular space] <-> Butyrate [periplasm]

295. Butyrate Transport via Proton Symport, Reversible, periplasmatic
   Butyrate [periplasm] + H+ [periplasm] <-> Butyrate [cytosol] + H+ [cytosol]

296. Benzamide transport via proton symport, periplasm
   Benzamide [periplasm] + H+ [periplasm] <-> Benzamide [cytosol] + H+ [cytosol]

297. Benzoic Acid Glucuronide diffusion extracellular to periplasm
   Benzoic Acid Glucuronide [extracellular space] <-> Benzoic Acid Glucuronide [periplasm]

298. Glucuronate transport in via proton symport Benzoic Acid Glucuronide, periplasmatic
   Benzoic Acid Glucuronide [periplasm] + H+ [periplasm] -> Benzoic Acid Glucuronide [cytosol] + H+ [cytosol]

299. beta-glucuronidase reaction product export Benzoate, periplasmatic
   benzoate [cytosol] -> benzoate [periplasm]

300. benzoate diffusion extracellular to periplasm
   benzoate [extracellular space] <-> benzoate [periplasm]

301. chenodeoxycholate diffusion extracellular to periplasm
   chenodeoxycholate [extracellular space] <-> chenodeoxycholate [periplasm]

302. Bile acid transport, chenodeoxycholate, periplasmatic
   chenodeoxycholate [periplasm] + H+ [periplasm] <-> chenodeoxycholate [cytosol] + H+ [cytosol]

303. calcium(2+) diffusion extracellular to periplasm, EC 3.6.3.8
   calcium(2+) [extracellular space] <-> calcium(2+) [periplasm]

304. Calcium transport via proton antiport, irreversible, periplasmatic
   calcium(2+) [periplasm] + H+ [cytosol] -> calcium(2+) [cytosol] + H+ [periplasm]

305. S-carboxy ibuprofen glucuronide diffusion extracellular to periplasm
   S-carboxy ibuprofen glucuronide [extracellular space] <-> S-carboxy ibuprofen glucuronide [periplasm]

306. Glucuronate transport in via proton symport (in),S-carboxy ibuprofen glucuronide, periplasmatic
   S-carboxy ibuprofen glucuronide [periplasm] + H+ [periplasm] -> S-carboxy ibuprofen glucuronide [cytosol] + H+ [cytosol]

307. beta-glucuronidase reaction product export,S-carboxy ibuprofen, periplasmatic
   S-carboxy ibuprofen [cytosol] -> S-carboxy ibuprofen [periplasm]

308. S-carboxy ibuprofen diffusion extracellular to periplasm
   S-carboxy ibuprofen [extracellular space] <-> S-carboxy ibuprofen [periplasm]

309. Cob(I)alamin diffusion extracellular to periplasm
   Cob(I)alamin [extracellular space] <-> Cob(I)alamin [periplasm]

310. Cob(1)alamin transport via ABC system, periplasmatic, EC 3.6.3.33
   ATP [cytosol] + Cob(I)alamin [periplasm] + H2O [cytosol] -> ADP [cytosol] + Cob(I)alamin [cytosol] + H+ [cytosol] + phosphate [cytosol]

311. Cobalamin secretion, periplasmatic
   Cob(I)alamin [cytosol] -> Cob(I)alamin [periplasm]

312. Cob(II)alamin diffusion extracellular to periplasm
   Cob(II)alamin [extracellular space] <-> Cob(II)alamin [periplasm]

313. Cob(II)alamin transport via ABC system, periplasmatic
   ATP [cytosol] + Cob(II)alamin [periplasm] + H2O [cytosol] -> ADP [cytosol] + Cob(II)alamin [cytosol] + H+ [cytosol] + phosphate [cytosol]

314. Carbamazepine Glucuronide diffusion extracellular to periplasm
   Carbamazepine Glucuronide [extracellular space] <-> Carbamazepine Glucuronide [periplasm]

315. Glucuronate transport in via proton symport Carbamazepine Glucuronide, periplasmatic
   Carbamazepine Glucuronide [periplasm] + H+ [periplasm] -> Carbamazepine Glucuronide [cytosol] + H+ [cytosol]

316. beta-glucuronidase reaction product export Carbamazepine, periplasmatic
   Carbamazepine [cytosol] -> Carbamazepine [periplasm]

317. Carbamazepine diffusion extracellular to periplasm
   Carbamazepine [extracellular space] <-> Carbamazepine [periplasm]

318. cadmium transport out via ABC system, periplasmatic
   ATP [cytosol] + Cadmium [cytosol] + H2O [cytosol] -> ADP [cytosol] + Cadmium [periplasm] + H+ [cytosol] + phosphate [cytosol]

319. Cadmium diffusion extracellular to periplasm
   Cadmium [extracellular space] <-> Cadmium [periplasm]

320. CD6168 Glucuronide diffusion extracellular to periplasm
   CD6168 Glucuronide [extracellular space] <-> CD6168 Glucuronide [periplasm]

321. Glucuronate transport in via proton symport CD6168 Glucuronide, periplasmatic
   CD6168 Glucuronide [periplasm] + H+ [periplasm] -> CD6168 Glucuronide [cytosol] + H+ [cytosol]

322. beta-glucuronidase reaction product export CD6168, periplasmatic
   CD6168 [cytosol] -> CD6168 [periplasm]

323. CD6168 diffusion extracellular to periplasm
   CD6168 [extracellular space] <-> CD6168 [periplasm]

324. L-cysteinylglycine diffusion extracellular to periplasm
   L-cysteinylglycine [extracellular space] <-> L-cysteinylglycine [periplasm]

325. L-cysteinylglycine transport via ABC system, periplasmatic
   ATP [cytosol] + L-cysteinylglycine [periplasm] + H2O [cytosol] -> ADP [cytosol] + L-cysteinylglycine [cytosol] + H+ [cytosol] + phosphate [cytosol]

326. Chloramphenicol 3-Glucuronide diffusion extracellular to periplasm
   Chloramphenicol 3-Glucuronide [extracellular space] <-> Chloramphenicol 3-Glucuronide [periplasm]

327. Glucuronate transport in via proton symport Chloramphenicol 3-Glucuronide, periplasmatic
   Chloramphenicol 3-Glucuronide [periplasm] + H+ [periplasm] -> Chloramphenicol 3-Glucuronide [cytosol] + H+ [cytosol]

328. beta-glucuronidase reaction product export Chloramphenicol, periplasmatic
   Chloramphenicol [cytosol] -> Chloramphenicol [periplasm]

329. Chloramphenicol diffusion extracellular to periplasm
   Chloramphenicol [extracellular space] <-> Chloramphenicol [periplasm]

330. Cholate diffusion extracellular to periplasm
   Cholate [extracellular space] <-> Cholate [periplasm]

331. Bile acid transport, cholate, periplasmatic
   Cholate [periplasm] + H+ [periplasm] <-> Cholate [cytosol] + H+ [cytosol]

332. Choline diffusion extracellular to periplasm
   Choline [extracellular space] <-> Choline [periplasm]

333. choline transport via proton symport, reversible, periplasmatic
   Choline [periplasm] + H+ [periplasm] <-> Choline [cytosol] + H+ [cytosol]

334. Citrate diffusion extracellular to periplasm
   Citrate [extracellular space] <-> Citrate [periplasm]

335. Citrate transport via succinate antiport, periplasmatic
   Citrate [periplasm] + Succinate [cytosol] <-> Citrate [cytosol] + Succinate [periplasm]

336. succinate transport via proton symport (2 H), periplasmatic
   2 H+ [periplasm] + Succinate [periplasm] -> 2 H+ [cytosol] + Succinate [cytosol]

337. Succinate transport via diffusion, periplasmatic
   Succinate [cytosol] <-> Succinate [periplasm]

338. Succintate transport via proton symport (3 H), periplasmatic
   3 H+ [periplasm] + Succinate [periplasm] -> 3 H+ [cytosol] + Succinate [cytosol]

339. Succinate diffusion extracellular to periplasm
   Succinate [extracellular space] <-> Succinate [periplasm]

340. iron (III) dicitrate transport via ABC system, periplasmatic
   ATP [cytosol] + 2 Citrate [periplasm] + Fe3+ [periplasm] + H2O [cytosol] -> ADP [cytosol] + 2 Citrate [cytosol] + Fe3+ [cytosol] + H+ [cytosol] + phosphate [cytosol]

341. Carboxycelecoxib Glucuronide diffusion extracellular to periplasm
   Carboxycelecoxib Glucuronide [extracellular space] <-> Carboxycelecoxib Glucuronide [periplasm]

342. Glucuronate transport in via proton symport Carboxycelecoxib Glucuronide, periplasmatic
   Carboxycelecoxib Glucuronide [periplasm] + H+ [periplasm] -> Carboxycelecoxib Glucuronide [cytosol] + H+ [cytosol]

343. beta-glucuronidase reaction product export Carboxycelecoxib, periplasmatic
   Carboxycelecoxib [cytosol] -> Carboxycelecoxib [periplasm]

344. Carboxycelecoxib diffusion extracellular to periplasm
   Carboxycelecoxib [extracellular space] <-> Carboxycelecoxib [periplasm]

345. Celecoxib Glucuronide diffusion extracellular to periplasm
   Celecoxib Glucuronide [extracellular space] <-> Celecoxib Glucuronide [periplasm]

346. Glucuronate transport in via proton symport Celecoxib Glucuronide, periplasmatic
   Celecoxib Glucuronide [periplasm] + H+ [periplasm] -> Celecoxib Glucuronide [cytosol] + H+ [cytosol]

347. beta-glucuronidase reaction product export Celecoxib, periplasmatic
   Celecoxib [cytosol] -> Celecoxib [periplasm]

348. Celecoxib diffusion extracellular to periplasm
   Celecoxib [extracellular space] <-> Celecoxib [periplasm]

349. beta-glucuronidase reaction product export Clopidogrel Carboxylic Acid, periplasmatic
   Clopidogrel Carboxylic Acid [cytosol] -> Clopidogrel Carboxylic Acid [periplasm]

350. Clopidogrel Carboxylic Acid diffusion extracellular to periplasm
   Clopidogrel Carboxylic Acid [extracellular space] <-> Clopidogrel Carboxylic Acid [periplasm]

351. Clopidogrel Acyl-Beta-D-Glucuronide diffusion extracellular to periplasm
   Clopidogrel Acyl-Beta-D-Glucuronide [extracellular space] <-> Clopidogrel Acyl-Beta-D-Glucuronide [periplasm]

352. Glucuronate transport in via proton symport Clopidogrel Acyl-Beta-D-Glucuronide, periplasmatic
   Clopidogrel Acyl-Beta-D-Glucuronide [periplasm] + H+ [periplasm] -> Clopidogrel Acyl-Beta-D-Glucuronide [cytosol] + H+ [cytosol]

353. Chloride diffusion extracellular to periplasm
   Chloride [extracellular space] <-> Chloride [periplasm]

354. Major Facilitator(MFS) TCDB:2.A.1.14.6, periplasmatic
   Chloride [periplasm] <-> Chloride [cytosol]

355. carbon dioxide diffusion extracellular to periplasm
   CO2 [extracellular space] <-> CO2 [periplasm]

356. CO2 Transporter via Diffusion, periplasmatic
   CO2 [periplasm] <-> CO2 [cytosol]

357. Co2+ diffusion extracellular to periplasm
   Co2+ [extracellular space] <-> Co2+ [periplasm]

358. cobalt transport in/out via permease (no H+), periplasmatic
   Co2+ [cytosol] <-> Co2+ [periplasm]

359. L-Carnitine diffusion extracellular to periplasm
   L-Carnitine [extracellular space] <-> L-Carnitine [periplasm]

360. Carnitine/butyrobetaine antiporter, periplasmatic
   L-Carnitine [periplasm] + gamma-butyrobetaine [cytosol] <-> L-Carnitine [cytosol] + gamma-butyrobetaine [periplasm]

361. gamma-butyrobetaine diffusion extracellular to periplasm
   gamma-butyrobetaine [extracellular space] <-> gamma-butyrobetaine [periplasm]

362. beta-glucuronidase reaction product export cerivastatin-M1, periplasmatic
   cerivastatin-M1 [cytosol] -> cerivastatin-M1 [periplasm]

363. cerivastatin-M1 diffusion extracellular to periplasm
   cerivastatin-M1 [extracellular space] <-> cerivastatin-M1 [periplasm]

364. beta-glucuronidase reaction product export cerivastatin-M23, periplasmatic
   cerivastatin-M23 [cytosol] -> cerivastatin-M23 [periplasm]

365. cerivastatin-M23 diffusion extracellular to periplasm
   cerivastatin-M23 [extracellular space] <-> cerivastatin-M23 [periplasm]

366. cytosine diffusion extracellular to periplasm
   cytosine [extracellular space] <-> cytosine [periplasm]

367. cytosine transport in via proton symport, periplasmatic
   cytosine [periplasm] + H+ [periplasm] -> cytosine [cytosol] + H+ [cytosol]

368. crotonobetaine diffusion extracellular to periplasm
   crotonobetaine [extracellular space] <-> crotonobetaine [periplasm]

369. Crotonobetaine transport, periplasmatic
   crotonobetaine [cytosol] -> crotonobetaine [periplasm]

370. Cu2+ diffusion extracellular to periplasm
   Cu2+ [extracellular space] <-> Cu2+ [periplasm]

371. Copper transport via ABC system, periplasmatic
   ATP [cytosol] + Cu2+ [periplasm] + H2O [cytosol] -> ADP [cytosol] + Cu2+ [cytosol] + H+ [cytosol] + phosphate [cytosol]

372. Copper export via ATPase, periplasmatic
   ATP [cytosol] + Cu2+ [cytosol] + H2O [cytosol] -> ADP [cytosol] + Cu2+ [periplasm] + H+ [cytosol] + phosphate [cytosol]

373. cerivastatin-M1-glucuronide diffusion extracellular to periplasm
   cerivastatin-M1-glucuronide [extracellular space] <-> cerivastatin-M1-glucuronide [periplasm]

374. Glucuronate transport in via proton symport cerivastatin-M1-glucuronide, periplasmatic
   cerivastatin-M1-glucuronide [periplasm] + H+ [periplasm] -> cerivastatin-M1-glucuronide [cytosol] + H+ [cytosol]

375. cerivastatin-M23-glucuronide diffusion extracellular to periplasm
   cerivastatin-M23-glucuronide [extracellular space] <-> cerivastatin-M23-glucuronide [periplasm]

376. Glucuronate transport in via proton symport cerivastatin-M23-glucuronide, periplasmatic
   cerivastatin-M23-glucuronide [periplasm] + H+ [periplasm] -> cerivastatin-M23-glucuronide [cytosol] + H+ [cytosol]

377. Cyanate diffusion extracellular to periplasm
   Cyanate [extracellular space] <-> Cyanate [periplasm]

378. Cyanate transport via proton symport, periplasmatic
   Cyanate [periplasm] + H+ [periplasm] -> Cyanate [cytosol] + H+ [cytosol]

379. Cytidine diffusion extracellular to periplasm
   Cytidine [extracellular space] <-> Cytidine [periplasm]

380. cytidine transport in via proton symport, periplasmatic
   Cytidine [periplasm] + H+ [periplasm] -> Cytidine [cytosol] + H+ [cytosol]

381. Cytidine Transport in via Sodium Symport, periplasmatic
   Cytidine [periplasm] + Sodium [periplasm] -> Cytidine [cytosol] + Sodium [cytosol]

382. Clonazepam diffusion extracellular to periplasm
   Clonazepam [extracellular space] <-> Clonazepam [periplasm]

383. Deaminated Amiodarone Glucuronide (M14) diffusion extracellular to periplasm
   Deaminated Amiodarone Glucuronide (M14) [extracellular space] <-> Deaminated Amiodarone Glucuronide (M14) [periplasm]

384. Glucuronate transport in via proton symport Deaminated Amiodarone Glucuronide (M14), periplasmatic
   Deaminated Amiodarone Glucuronide (M14) [periplasm] + H+ [periplasm] -> Deaminated Amiodarone Glucuronide (M14) [cytosol] + H+ [cytosol]

385. beta-glucuronidase reaction product export Deaminated Amiodarone (M5), periplasmatic
   Deaminated Amiodarone (M5) [cytosol] -> Deaminated Amiodarone (M5) [periplasm]

386. Deaminated Amiodarone (M5) diffusion extracellular to periplasm
   Deaminated Amiodarone (M5) [extracellular space] <-> Deaminated Amiodarone (M5) [periplasm]

387. 2-deoxyadenosine diffusion extracellular to periplasm
   2-deoxyadenosine [extracellular space] <-> 2-deoxyadenosine [periplasm]

388. deoxyadenosine transport in via proton symport reversible, periplasmatic
   2-deoxyadenosine [periplasm] + H+ [periplasm] <-> 2-deoxyadenosine [cytosol] + H+ [cytosol]

389. Diclofenac Acyl Glucuronide diffusion extracellular to periplasm
   Diclofenac Acyl Glucuronide [extracellular space] <-> Diclofenac Acyl Glucuronide [periplasm]

390. Glucuronate transport in via proton symport Diclofenac Acyl Glucuronide, periplasmatic
   Diclofenac Acyl Glucuronide [periplasm] + H+ [periplasm] -> Diclofenac Acyl Glucuronide [cytosol] + H+ [cytosol]

391. beta-glucuronidase reaction product export Diclofenac, periplasmatic
   Diclofenac [cytosol] -> Diclofenac [periplasm]

392. Diclofenac diffusion extracellular to periplasm
   Diclofenac [extracellular space] <-> Diclofenac [periplasm]

393. deoxycholic acid diffusion extracellular to periplasm
   deoxycholic acid [extracellular space] <-> deoxycholic acid [periplasm]

394. Deoxycytidine diffusion extracellular to periplasm
   Deoxycytidine [extracellular space] <-> Deoxycytidine [periplasm]

395. deoxycytidine transport in via proton symport reversible, periplasmatic
   Deoxycytidine [periplasm] + H+ [periplasm] <-> Deoxycytidine [cytosol] + H+ [cytosol]

396. Di-N-Desethylamiodarone Glucuronide Conjugate (DDEA_Glc)  diffusion extracellular to periplasm
   Di-N-Desethylamiodarone Glucuronide Conjugate (DDEA_Glc) [extracellular space] <-> Di-N-Desethylamiodarone Glucuronide Conjugate (DDEA_Glc) [periplasm]

397. Glucuronate transport in via proton symport Di-N-Desethylamiodarone Glucuronide Conjugate (DDEA_Glc), periplasmatic
   Di-N-Desethylamiodarone Glucuronide Conjugate (DDEA_Glc) [periplasm] + H+ [periplasm] -> Di-N-Desethylamiodarone Glucuronide Conjugate (DDEA_Glc) [cytosol] + H+ [cytosol]

398. beta-glucuronidase reaction product export Di-N-Desethylamiodarone (DDEA), periplasmatic
   Di-N-Desethylamiodarone (DDEA) [cytosol] -> Di-N-Desethylamiodarone (DDEA) [periplasm]

399. Di-N-Desethylamiodarone (DDEA)  diffusion extracellular to periplasm
   Di-N-Desethylamiodarone (DDEA) [extracellular space] <-> Di-N-Desethylamiodarone (DDEA) [periplasm]

400. Desmethylastemozole Glucuronide diffusion extracellular to periplasm
   Desmethylastemozole Glucuronide [extracellular space] <-> Desmethylastemozole Glucuronide [periplasm]

401. Glucuronate transport in via proton symport Desmethylastemozole Glucuronide, periplasmatic
   Desmethylastemozole Glucuronide [periplasm] + H+ [periplasm] -> Desmethylastemozole Glucuronide [cytosol] + H+ [cytosol]

402. beta-glucuronidase reaction product export Desmethylastemizole, periplasmatic
   Desmethylastemizole [cytosol] -> Desmethylastemizole [periplasm]

403. Desmethylastemizole diffusion extracellular to periplasm
   Desmethylastemizole [extracellular space] <-> Desmethylastemizole [periplasm]

404. Gemcitabine diffusion extracellular to periplasm
   Gemcitabine [extracellular space] <-> Gemcitabine [periplasm]

405. Cytidine Deaminase (Gemcitabine), periplasmatic
   Gemcitabine + H2O + H+ -> 2,2-Difluorodeoxyuridine + Ammonium  (periplasm)

406. 2,2-Difluorodeoxyuridine diffusion extracellular to periplasm
   2,2-Difluorodeoxyuridine [extracellular space] <-> 2,2-Difluorodeoxyuridine [periplasm]

407. glycochenodeoxycholate diffusion extracellular to periplasm
   glycochenodeoxycholate [extracellular space] <-> glycochenodeoxycholate [periplasm]

408. Deoxyguanosine diffusion extracellular to periplasm
   Deoxyguanosine [extracellular space] <-> Deoxyguanosine [periplasm]

409. deoxyguanosine transport in via proton symport, periplasmatic
   Deoxyguanosine [periplasm] + H+ [periplasm] -> Deoxyguanosine [cytosol] + H+ [cytosol]

410. 5,6-Dihydro-5-fluorouracil diffusion extracellular to periplasm
   5,6-Dihydro-5-fluorouracil [extracellular space] <-> 5,6-Dihydro-5-fluorouracil [periplasm]

411. 5,6-Dihydro 5-Fluoro Uracil Transport via Faciliated Diffusion, periplasmatic
   5,6-Dihydro-5-fluorouracil [periplasm] <-> 5,6-Dihydro-5-fluorouracil [cytosol]

412. 2,3-dihydroxicinnamic acid diffusion extracellular to periplasm
   2,3-dihydroxicinnamic acid [extracellular space] <-> 2,3-dihydroxicinnamic acid [periplasm]

413. 2,3-dihydroxicinnamic acid transport in via proton symport reversible, periplasmatic
   2,3-dihydroxicinnamic acid [periplasm] + H+ [periplasm] <-> 2,3-dihydroxicinnamic acid [cytosol] + H+ [cytosol]

414. 3-(2,3-Dihydroxyphenyl)propanoate diffusion extracellular to periplasm
   3-(2,3-Dihydroxyphenyl)propanoate [extracellular space] <-> 3-(2,3-Dihydroxyphenyl)propanoate [periplasm]

415. 3-(2,3-Dihydroxyphenyl)propanoate transport in via proton symport reversible, periplasmatic
   3-(2,3-Dihydroxyphenyl)propanoate [periplasm] + H+ [periplasm] <-> 3-(2,3-Dihydroxyphenyl)propanoate [cytosol] + H+ [cytosol]

416. Digoxin 16-Glucuronide diffusion extracellular to periplasm
   Digoxin 16-Glucuronide [extracellular space] <-> Digoxin 16-Glucuronide [periplasm]

417. Glucuronate transport in via proton symport Digoxin 16-Glucuronide, periplasmatic
   Digoxin 16-Glucuronide [periplasm] + H+ [periplasm] -> Digoxin 16-Glucuronide [cytosol] + H+ [cytosol]

418. beta-glucuronidase reaction product export Digoxin, periplasmatic
   Digoxin [cytosol] -> Digoxin [periplasm]

419. Digoxin diffusion extracellular to periplasm
   Digoxin [extracellular space] <-> Digoxin [periplasm]

420. Deoxyinosine diffusion extracellular to periplasm
   Deoxyinosine [extracellular space] <-> Deoxyinosine [periplasm]

421. deoxyinosine transport in via proton symport, periplasmatic
   Deoxyinosine [periplasm] + H+ [periplasm] -> Deoxyinosine [cytosol] + H+ [cytosol]

422. Deleobuvir Glucuronide diffusion extracellular to periplasm
   Deleobuvir Glucuronide [extracellular space] <-> Deleobuvir Glucuronide [periplasm]

423. Glucuronate transport in via proton symport Deleobuvir Glucuronide, periplasmatic
   Deleobuvir Glucuronide [periplasm] + H+ [periplasm] -> Deleobuvir Glucuronide [cytosol] + H+ [cytosol]

424. beta-glucuronidase reaction product export Deleobuvir, periplasmatic
   Deleobuvir [cytosol] -> Deleobuvir [periplasm]

425. Deleobuvir diffusion extracellular to periplasm
   Deleobuvir [extracellular space] <-> Deleobuvir [periplasm]

426. Dimethylamine diffusion extracellular to periplasm
   Dimethylamine [extracellular space] <-> Dimethylamine [periplasm]

427. Dimethylamine transport via proton symport, reversible, periplasmatic
   Dimethylamine [periplasm] + H+ [periplasm] <-> Dimethylamine [cytosol] + H+ [cytosol]

428. Dimethyl sulfoxide diffusion extracellular to periplasm
   Dimethyl sulfoxide [extracellular space] <-> Dimethyl sulfoxide [periplasm]

429. Dimethyl sulfide diffusion extracellular to periplasm
   Dimethyl sulfide [extracellular space] <-> Dimethyl sulfide [periplasm]

430. beta-glucuronidase reaction product export 5-O-Desmethyl Donepezil, periplasmatic
   5-O-Desmethyl Donepezil [cytosol] -> 5-O-Desmethyl Donepezil [periplasm]

431. 5-O-Desmethyl Donepezil diffusion extracellular to periplasm
   5-O-Desmethyl Donepezil [extracellular space] <-> 5-O-Desmethyl Donepezil [periplasm]

432. beta-glucuronidase reaction product export 6-O-Desmethyldonepezil, periplasmatic
   6-O-Desmethyldonepezil [cytosol] -> 6-O-Desmethyldonepezil [periplasm]

433. 6-O-Desmethyldonepezil diffusion extracellular to periplasm
   6-O-Desmethyldonepezil [extracellular space] <-> 6-O-Desmethyldonepezil [periplasm]

434. Donepezil Metabolite M11 diffusion extracellular to periplasm
   Donepezil Metabolite M11 [extracellular space] <-> Donepezil Metabolite M11 [periplasm]

435. Glucuronate transport in via proton symport Donepezil Metabolite M11, periplasmatic
   Donepezil Metabolite M11 [periplasm] + H+ [periplasm] -> Donepezil Metabolite M11 [cytosol] + H+ [cytosol]

436. Donepezil Metabolite M12 diffusion extracellular to periplasm
   Donepezil Metabolite M12 [extracellular space] <-> Donepezil Metabolite M12 [periplasm]

437. Glucuronate transport in via proton symport Donepezil Metabolite M12, periplasmatic
   Donepezil Metabolite M12 [periplasm] + H+ [periplasm] -> Donepezil Metabolite M12 [cytosol] + H+ [cytosol]

438. Donepezil Metabolite M13 diffusion extracellular to periplasm
   Donepezil Metabolite M13 [extracellular space] <-> Donepezil Metabolite M13 [periplasm]

439. Glucuronate transport in via proton symport Donepezil Metabolite M13, periplasmatic
   Donepezil Metabolite M13 [periplasm] + H+ [periplasm] -> Donepezil Metabolite M13 [cytosol] + H+ [cytosol]

440. Donepezil Metabolite M14 diffusion extracellular to periplasm
   Donepezil Metabolite M14 [extracellular space] <-> Donepezil Metabolite M14 [periplasm]

441. Glucuronate transport in via proton symport Donepezil Metabolite M14, periplasmatic
   Donepezil Metabolite M14 [periplasm] + H+ [periplasm] -> Donepezil Metabolite M14 [cytosol] + H+ [cytosol]

442. beta-glucuronidase reaction product export Donepezil Metabolite M9, periplasmatic
   Donepezil Metabolite M9 [cytosol] -> Donepezil Metabolite M9 [periplasm]

443. Donepezil Metabolite M9 diffusion extracellular to periplasm
   Donepezil Metabolite M9 [extracellular space] <-> Donepezil Metabolite M9 [periplasm]

444. Etravarine Dihydroxylated Glucuronide diffusion extracellular to periplasm
   Etravarine Dihydroxylated Glucuronide [extracellular space] <-> Etravarine Dihydroxylated Glucuronide [periplasm]

445. Glucuronate transport in via proton symport Etravarine Dihydroxylated Glucuronide, periplasmatic
   Etravarine Dihydroxylated Glucuronide [periplasm] + H+ [periplasm] -> Etravarine Dihydroxylated Glucuronide [cytosol] + H+ [cytosol]

446. beta-glucuronidase reaction product export Etravarine Dihydroxylated (M4  M5  M6), periplasmatic
   Etravarine Dihydroxylated (M4, M5, M6) [cytosol] -> Etravarine Dihydroxylated (M4, M5, M6) [periplasm]

447. Etravarine Dihydroxylated (M4, M5, M6) diffusion extracellular to periplasm
   Etravarine Dihydroxylated (M4, M5, M6) [extracellular space] <-> Etravarine Dihydroxylated (M4, M5, M6) [periplasm]

448. Dihydroxyvoriconazole Glucuronide diffusion extracellular to periplasm
   Dihydroxyvoriconazole Glucuronide [extracellular space] <-> Dihydroxyvoriconazole Glucuronide [periplasm]

449. Glucuronate transport in via proton symport Dihydroxyvoriconazole Glucuronide, periplasmatic
   Dihydroxyvoriconazole Glucuronide [periplasm] + H+ [periplasm] -> Dihydroxyvoriconazole Glucuronide [cytosol] + H+ [cytosol]

450. beta-glucuronidase reaction product export Dihydroxyvoriconazole, periplasmatic
   Dihydroxyvoriconazole [cytosol] -> Dihydroxyvoriconazole [periplasm]

451. Dihydroxyvoriconazole diffusion extracellular to periplasm
   Dihydroxyvoriconazole [extracellular space] <-> Dihydroxyvoriconazole [periplasm]